A KEGG organism pathway
Organism: Macrococcus sp. IME1552 (Prokaryotes > Bacteria > Bacilli > Macrococcus)
Derived from the reference map by orthology, which does not show that the pathway is active here.

[Reaction sequence 1]
(1) ADP => dADP. dADP + Thioredoxin disulfide + H2O <=> Thioredoxin + ADP (R02017, EC 1.17.4.1). Catalysed by ribonucleoside-diphosphate reductase alpha chain: BHM04_07135; ribonucleoside-diphosphate reductase beta chain: BHM04_07130.
(2) dADP <=> dATP. ATP + dADP <=> ADP + dATP (R01137, EC 2.7.4.6). Catalysed by nucleoside-diphosphate kinase: BHM04_03500.
(3) New starting compound: GDP => dGDP. dGDP + Thioredoxin disulfide + H2O <=> GDP + Thioredoxin (R02019, EC 1.17.4.1). Catalysed by ribonucleoside-diphosphate reductase alpha chain: BHM04_07135; ribonucleoside-diphosphate reductase beta chain: BHM04_07130.
(4) dGDP <=> dGTP. ATP + dGDP <=> ADP + dGTP (R01857, EC 2.7.4.6). Catalysed by nucleoside-diphosphate kinase: BHM04_03500.
(5) New starting compound: CDP => dCDP. dCDP + Thioredoxin disulfide + H2O <=> Thioredoxin + CDP (R02024, EC 1.17.4.1). Catalysed by ribonucleoside-diphosphate reductase alpha chain: BHM04_07135; ribonucleoside-diphosphate reductase beta chain: BHM04_07130.
(6) dCDP <=> dCTP. ATP + dCDP <=> ADP + dCTP (R02326, EC 2.7.4.6). Catalysed by nucleoside-diphosphate kinase: BHM04_03500.
(7) New starting compound: UDP <=> dUDP. dUDP + Thioredoxin disulfide + H2O <=> Thioredoxin + UDP (R02018, EC 1.17.4.1). Catalysed by ribonucleoside-diphosphate reductase alpha chain: BHM04_07135; ribonucleoside-diphosphate reductase beta chain: BHM04_07130.
(8) dUDP <=> dUTP. ATP + dUDP <=> ADP + dUTP (R02331, EC 2.7.4.6). Catalysed by nucleoside-diphosphate kinase: BHM04_03500.

[Reaction sequence 2]
(1) IMP => Xanthosine 5'-phosphate. IMP + NAD+ + H2O <=> Xanthosine 5'-phosphate + NADH + H+ (R01130, EC 1.1.1.205). Catalysed by IMP dehydrogenase: BHM04_10880.
(2) Xanthosine 5'-phosphate => GMP. ATP + Xanthosine 5'-phosphate + Ammonia <=> AMP + Diphosphate + GMP (R01230, EC 6.3.5.2). Catalysed by GMP synthase (glutamine-hydrolysing): BHM04_10885. Alternatively: ATP + Xanthosine 5'-phosphate + L-Glutamine + H2O <=> AMP + Diphosphate + GMP + L-Glutamate (R01231, EC 6.3.5.2). Catalysed by GMP synthase (glutamine-hydrolysing): BHM04_10885.
(3) GMP <=> GDP. ATP + GMP <=> ADP + GDP (R00332, EC 2.7.4.8). Catalysed by guanylate kinase: BHM04_05290.
(4) GDP <=> GTP. ATP + GDP <=> ADP + GTP (R00330, EC 2.7.4.6). Catalysed by nucleoside-diphosphate kinase: BHM04_03500.

[Reaction sequence 3]
(1) UMP <=> UDP. ATP + UMP <=> ADP + UDP (R00158, EC 2.7.4.22). Catalysed by uridylate kinase: BHM04_04975.
(2) UDP <=> UTP. ATP + UDP <=> ADP + UTP (R00156, EC 2.7.4.6). Catalysed by nucleoside-diphosphate kinase: BHM04_03500.
(3) UTP => CTP. ATP + UTP + Ammonia <=> ADP + Orthophosphate + CTP (R00571, EC 6.3.4.2). Catalysed by CTP synthase: BHM04_12015. Alternatively: ATP + UTP + L-Glutamine + H2O <=> ADP + Orthophosphate + CTP + L-Glutamate (R00573, EC 6.3.4.2). Catalysed by CTP synthase: BHM04_12015.
(4) CTP <=> CDP. ATP + CDP <=> ADP + CTP (R00570, EC 2.7.4.6). Catalysed by nucleoside-diphosphate kinase: BHM04_03500.

[Reaction sequence 4]
(1) IMP => N6-(1,2-Dicarboxyethyl)-AMP. GTP + IMP + L-Aspartate <=> GDP + Orthophosphate + N6-(1,2-Dicarboxyethyl)-AMP (R01135, EC 6.3.4.4). Catalysed by adenylosuccinate synthase: BHM04_10595.
(2) N6-(1,2-Dicarboxyethyl)-AMP => AMP. N6-(1,2-Dicarboxyethyl)-AMP <=> Fumarate + AMP (R01083, EC 4.3.2.2). Catalysed by adenylosuccinate lyase: BHM04_00435.
(3) AMP <=> ADP. ATP + AMP <=> 2 ADP (R00127, EC 2.7.4.3). Catalysed by adenylate kinase: BHM04_09120.
(4) ADP <=> ATP. ATP + NDP <=> ADP + Nucleoside triphosphate (R00331, EC 2.7.4.6). Catalysed by nucleoside-diphosphate kinase: BHM04_03500.

[Reaction sequence 5 (genes listed for only part of it)]
(1) UDP <=> dUDP. Reaction R02018 (BHM04_07135, BHM04_07130), as in step 7 of reaction sequence 1.
(2) dUDP <=> dUTP. Reaction R02331 (BHM04_03500), as in step 8 of reaction sequence 1.
(3) dUTP => dUMP. Reaction R02100. No gene is listed for this step.
(4) dUMP => dTMP. dUMP + 5,10-Methylenetetrahydrofolate <=> Dihydrofolate + dTMP (R02101, EC 2.1.1.45). Catalysed by thymidylate synthase: BHM04_03730.
(5) dTMP => dTDP. ATP + dTMP <=> ADP + dTDP (R02094, EC 2.7.4.9). Catalysed by dTMP kinase: BHM04_10985.
(6) dTDP <=> dTTP. ATP + dTDP <=> ADP + dTTP (R02093, EC 2.7.4.6). Catalysed by nucleoside-diphosphate kinase: BHM04_03500.

[Reaction sequence 6 (genes listed for only part of it)]
(1) AMP => IMP. Reaction R00181. No gene is listed for this step.
(2) IMP => Inosine. IMP + H2O <=> Inosine + Orthophosphate (R01126, EC 3.1.3.5). Catalysed by 5'-nucleotidase: BHM04_06755.
(3) From the substrate of step 1: AMP => Adenosine. AMP + H2O <=> Adenosine + Orthophosphate (R00183, EC 3.1.3.5). Catalysed by 5'-nucleotidase: BHM04_06755.
(4) Adenosine => Inosine. Adenosine + H2O <=> Inosine + Ammonia (R01560, EC 3.5.4.4). Catalysed by purine-nucleoside/S-methyl-5'-thioadenosine phosphorylase / adenosine deaminase: BHM04_05645.
(5) Inosine <=> Hypoxanthine. Inosine + Orthophosphate <=> Hypoxanthine + alpha-D-Ribose 1-phosphate (R01863, EC 2.4.2.1). Catalysed by purine-nucleoside phosphorylase: BHM04_09630; purine-nucleoside/S-methyl-5'-thioadenosine phosphorylase / adenosine deaminase: BHM04_05645.
(6) Hypoxanthine => Xanthine. Reaction R01768 or R01769. No gene is listed for this step.
(7) Xanthine => Urate. Reaction R02103 or R02107. No gene is listed for this step.

[Reaction sequence 7 (genes listed for only part of it)]
(1) GMP => Guanosine. GMP + H2O <=> Guanosine + Orthophosphate (R01227, EC 3.1.3.5). Catalysed by 5'-nucleotidase: BHM04_06755.
(2) Guanosine <=> Guanine. Guanosine + Orthophosphate <=> Guanine + alpha-D-Ribose 1-phosphate (R02147, EC 2.4.2.1). Catalysed by purine-nucleoside phosphorylase: BHM04_09630; purine-nucleoside/S-methyl-5'-thioadenosine phosphorylase / adenosine deaminase: BHM04_05645.
(3) Guanine => Xanthine. Reaction R01676. No gene is listed for this step.
(4) Xanthine => Urate. Reaction R02103 or R02107. No gene is listed for this step.

[Further reactions]
- Adenine <=> AMP. AMP + Diphosphate <=> Adenine + 5-Phospho-alpha-D-ribose 1-diphosphate (R00190, EC 2.4.2.7). Catalysed by adenine phosphoribosyltransferase: BHM04_02580.
- Hypoxanthine => IMP. IMP + Diphosphate <=> Hypoxanthine + 5-Phospho-alpha-D-ribose 1-diphosphate (R01132, EC 2.4.2.8). Catalysed by hypoxanthine phosphoribosyltransferase: BHM04_11130.
- GMP => IMP. IMP + Ammonia + NADP+ <=> GMP + NADPH + H+ (R01134, EC 1.7.1.7). Catalysed by GMP reductase: BHM04_04440.
- Deoxyguanosine => dGMP. ATP + Deoxyguanosine <=> ADP + dGMP (R01967, EC 2.7.1.113). Catalysed by deoxyguanosine kinase: BHM04_11470.
- dGMP => Deoxyguanosine. dGMP + H2O <=> Deoxyguanosine + Orthophosphate (R01968, EC 3.1.3.5). Catalysed by 5'-nucleotidase: BHM04_06755.
- Deoxyguanosine <=> Guanine. Deoxyguanosine + Orthophosphate <=> Guanine + 2-Deoxy-D-ribose 1-phosphate (R01969, EC 2.4.2.1). Catalysed by purine-nucleoside phosphorylase: BHM04_09630.
- Guanine => GMP. GMP + Diphosphate <=> Guanine + 5-Phospho-alpha-D-ribose 1-diphosphate (R01229, EC 2.4.2.22, 2.4.2.8). Catalysed by hypoxanthine phosphoribosyltransferase: BHM04_11130; xanthine phosphoribosyltransferase: BHM04_10870.
- dGMP <=> dGDP. ATP + dGMP <=> ADP + dGDP (R02090, EC 2.7.4.8). Catalysed by guanylate kinase: BHM04_05290.
- Uracil => UMP. UMP + Diphosphate <=> Uracil + 5-Phospho-alpha-D-ribose 1-diphosphate (R00966, EC 2.4.2.9). Catalysed by uracil phosphoribosyltransferase: BHM04_12105; pyrimidine operon attenuation protein / uracil phosphoribosyltransferase: BHM04_05600.
- UMP => Uridine. UMP + H2O <=> Uridine + Orthophosphate (R00963, EC 3.1.3.5). Catalysed by 5'-nucleotidase: BHM04_06755.
- Uridine => UMP. ATP + Uridine <=> ADP + UMP (R00964, EC 2.7.1.48). Catalysed by uridine kinase: BHM04_02705, BHM04_05480.
- Uridine => UMP. GTP + Uridine <=> GDP + UMP (R00968, EC 2.7.1.48). Catalysed by uridine kinase: BHM04_02705, BHM04_05480.
- Uridine <=> Uracil. Uridine + Orthophosphate <=> Uracil + alpha-D-Ribose 1-phosphate (R01876, EC 2.4.2.2). Catalysed by pyrimidine-nucleoside phosphorylase: deoA (BHM04_11925).
- CMP => Cytidine. CMP + H2O <=> Cytidine + Orthophosphate (R00511, EC 3.1.3.5). Catalysed by 5'-nucleotidase: BHM04_06755.
- Cytidine => CMP. ATP + Cytidine <=> ADP + CMP (R00513, EC 2.7.1.48). Catalysed by uridine kinase: BHM04_02705, BHM04_05480.
- CMP <=> CDP. ATP + CMP <=> ADP + CDP (R00512, EC 2.7.4.25). Catalysed by CMP/dCMP kinase: BHM04_03450.
- Cytidine => CMP. GTP + Cytidine <=> GDP + CMP (R00517, EC 2.7.1.48). Catalysed by uridine kinase: BHM04_02705, BHM04_05480.
- Cytidine => Uridine. Cytidine + H2O <=> Uridine + Ammonia (R01878, EC 3.5.4.5). Catalysed by cytidine deaminase: BHM04_02885, BHM04_10455.
- Cytidine <=> Cytosine. Cytidine + Orthophosphate <=> Cytosine + alpha-D-Ribose 1-phosphate (R02296, EC 2.4.2.2). Catalysed by pyrimidine-nucleoside phosphorylase: deoA.
- dCMP => dUMP. dCMP + H2O <=> dUMP + Ammonia (R01663, EC 3.5.4.12). Catalysed by dCMP deaminase: BHM04_02780.
- dUMP => dUDP. ATP + dUMP <=> ADP + dUDP (R02098, EC 2.7.4.9). Catalysed by dTMP kinase: BHM04_10985.
- dUMP => Deoxyuridine. dUMP + H2O <=> Deoxyuridine + Orthophosphate (R02102, EC 3.1.3.5). Catalysed by 5'-nucleotidase: BHM04_06755.
- Deoxyuridine => dUMP. ATP + Deoxyuridine <=> ADP + dUMP (R02099, EC 2.7.1.21). Catalysed by thymidine kinase: BHM04_12065.
- dCMP => Deoxycytidine. dCMP + H2O <=> Deoxycytidine + Orthophosphate (R01664, EC 3.1.3.5). Catalysed by 5'-nucleotidase: BHM04_06755.
- Deoxycytidine => dCMP. ATP + Deoxycytidine <=> ADP + dCMP (R01666, EC 2.7.1.74). Catalysed by deoxyadenosine/deoxycytidine kinase: BHM04_11465.
- dCMP <=> dCDP. ATP + dCMP <=> ADP + dCDP (R01665, EC 2.7.4.25). Catalysed by CMP/dCMP kinase: BHM04_03450.
- Deoxycytidine => Deoxyuridine. Deoxycytidine + H2O <=> Deoxyuridine + Ammonia (R02485, EC 3.5.4.5). Catalysed by cytidine deaminase: BHM04_02885, BHM04_10455.
- dTMP => Thymidine. dTMP + H2O <=> Thymidine + Orthophosphate (R01569, EC 3.1.3.5). Catalysed by 5'-nucleotidase: BHM04_06755.
- Thymidine => dTMP. ATP + Thymidine <=> ADP + dTMP (R01567, EC 2.7.1.21). Catalysed by thymidine kinase: BHM04_12065.
- Thymidine <=> Thymine. Thymidine + Orthophosphate <=> Thymine + 2-Deoxy-D-ribose 1-phosphate (R01570, EC 2.4.2.2). Catalysed by pyrimidine-nucleoside phosphorylase: deoA.
- Adenosine <=> Adenine. Adenosine + Orthophosphate <=> Adenine + alpha-D-Ribose 1-phosphate (R01561, EC 2.4.2.1). Catalysed by purine-nucleoside phosphorylase: BHM04_09630; purine-nucleoside/S-methyl-5'-thioadenosine phosphorylase / adenosine deaminase: BHM04_05645.
- Xanthine => Xanthosine 5'-phosphate. Xanthosine 5'-phosphate + Diphosphate <=> Xanthine + 5-Phospho-alpha-D-ribose 1-diphosphate (R02142, EC 2.4.2.22, 2.4.2.8). Catalysed by hypoxanthine phosphoribosyltransferase: BHM04_11130; xanthine phosphoribosyltransferase: BHM04_10870.
- Xanthosine 5'-phosphate => Xanthosine. Xanthosine 5'-phosphate + H2O <=> Xanthosine + Orthophosphate (R02719, EC 3.1.3.5). Catalysed by 5'-nucleotidase: BHM04_06755.
- Xanthosine <=> Xanthine. Xanthosine + Orthophosphate <=> Xanthine + alpha-D-Ribose 1-phosphate (R02297, EC 2.4.2.1). Catalysed by purine-nucleoside phosphorylase: BHM04_09630.
- ATP => dATP. ATP + Formate <=> dATP + CO2 + H2O (R11634, EC 1.1.98.6). Catalysed by ribonucleoside-triphosphate reductase (formate): BHM04_11715.
- GTP => dGTP. GTP + Formate <=> dGTP + CO2 + H2O (R11633, EC 1.1.98.6). Catalysed by ribonucleoside-triphosphate reductase (formate): BHM04_11715.
- UTP => dUTP. UTP + Formate <=> dUTP + CO2 + H2O (R11635, EC 1.1.98.6). Catalysed by ribonucleoside-triphosphate reductase (formate): BHM04_11715.
- CTP => dCTP. CTP + Formate <=> dCTP + CO2 + H2O (R11636, EC 1.1.98.6). Catalysed by ribonucleoside-triphosphate reductase (formate): BHM04_11715.
- XTP => Xanthosine 5'-phosphate. XTP + H2O <=> Xanthosine 5'-phosphate + Diphosphate (R02720, EC 3.6.1.66). Catalysed by XTP/dITP diphosphohydrolase: BHM04_02355.
- dIDP <=> dITP. ATP + dIDP <=> ADP + dITP (R03530, EC 2.7.4.6). Catalysed by nucleoside-diphosphate kinase: BHM04_03500.
- dITP => 2'-Deoxyinosine 5'-phosphate. dITP + H2O <=> 2'-Deoxyinosine 5'-phosphate + Diphosphate (R03531, EC 3.6.1.66). Catalysed by XTP/dITP diphosphohydrolase: BHM04_02355.
- 2'-Deoxyinosine 5'-phosphate => Deoxyinosine. 2'-Deoxyinosine 5'-phosphate + H2O <=> Deoxyinosine + Orthophosphate (R12958, EC 3.1.3.5). Catalysed by 5'-nucleotidase: BHM04_06755.
- Deoxyinosine <=> Hypoxanthine. Deoxyinosine + Orthophosphate <=> Hypoxanthine + 2-Deoxy-D-ribose 1-phosphate (R02748, EC 2.4.2.1). Catalysed by purine-nucleoside phosphorylase: BHM04_09630.
- IDP <=> ITP. ATP + IDP <=> ADP + ITP (R00722, EC 2.7.4.6). Catalysed by nucleoside-diphosphate kinase: BHM04_03500.
- dAMP <=> dADP. ATP + dAMP <=> ADP + dADP (R01547, EC 2.7.4.3). Catalysed by adenylate kinase: BHM04_09120.
- dAMP => Deoxyadenosine. dAMP + H2O <=> Deoxyadenosine + Orthophosphate (R02088, EC 3.1.3.5). Catalysed by 5'-nucleotidase: BHM04_06755.
- Deoxyadenosine => dAMP. ATP + Deoxyadenosine <=> ADP + dAMP (R02089, EC 2.7.1.76). Catalysed by deoxyadenosine/deoxycytidine kinase: BHM04_11465.
- Deoxyadenosine <=> Adenine. Deoxyadenosine + Orthophosphate <=> Adenine + 2-Deoxy-D-ribose 1-phosphate (R02557, EC 2.4.2.1). Catalysed by purine-nucleoside phosphorylase: BHM04_09630.

Name of this pathway: Nucleotide metabolism - Macrococcus sp. IME1552
KEGG pathway macr01232
Class: Pathway map

[Modules complete in this genome]
- Adenine ribonucleotide biosynthesis, IMP => ADP,ATP (M00049)
- Guanine ribonucleotide biosynthesis, IMP => GDP,GTP (M00050)
- Pyrimidine ribonucleotide biosynthesis, UMP => UDP/UTP,CDP/CTP (M00052)
- Deoxyribonucleotide biosynthesis, ADP/GDP/CDP/UDP => dATP/dGTP/dCTP/dUTP (M00053)
